Path2Models BMID000000141193: N-Glycan biosynthesis
Organism: Capnocytophaga ochracea (strain ATCC 27872 / DSM 7271 / JCM 12966 / VPI 2845)
1 reaction and 2 genes.
The model assigns no subsystems; reactions are grouped by the KEGG pathway of their KEGG reaction, so a group may be only a fragment of its pathway. Arrows are two-way because the pipeline did not curate directions.

reaction | equation | compartment | EC | gene rule | PMID
GDPmannose:dolichyl-phosphate O-beta-D-mannosyltransferase | H(+) + GDP-alpha-D-mannose + Dolichyl phosphate ⇌ Dolichyl phosphate D-mannose + GDP(2-) | intracellular | 2.4.1.83 | COCH_RS01205 [Coch_0236] or COCH_RS09210 [Coch_1831] | -

Genes: COCH_RS01205, COCH_RS09210